Estrogen metabolism in an organism or community that the file does not name
Subsystem of RBC-GEM (akey7/blood-storage-in-silico), a genome-scale metabolic model of an organism or community that the file does not name. It holds 45 reactions and 22 genes.

1. Estrone, NADH:oxygen oxidoreductase (ESTRONE2OXRx)
   Estrone + H+ + NADH + O2 → 2-hydroxyestrone + H2O + NAD+  (cytosol)

2. S-Adenosyl-L-methionine:2-hydroxyestrone O-methyltransferase (2-OH) (2OHE1MT), EC 2.1.1.6
   2-hydroxyestrone + S-Adenosyl-L-methionine → 2-methoxyestrone + S-Adenosyl-L-homocysteine + H+  (cytosol)
   Genes: COMT

3. S-Adenosyl-L-methionine:2-hydroxyestrone O-methyltransferase (3-OH) (2OHE1MT2), EC 2.1.1.6
   2-hydroxyestrone + S-Adenosyl-L-methionine → 2-hydroxy-3-methoxyestrone + S-Adenosyl-L-homocysteine + H+  (cytosol)
   Genes: COMT

4. 2-hydroxyestrone:hydrogen-peroxide oxidoreductase (2OHE1PX), EC 1.11.1.7, 1.11.1.8, 1.11.2.2
   2 2-hydroxyestrone + H2O2 → 2 estrone-2,3 semiquinone + 2 H2O  (cytosol)
   Genes: PRDX6

5. Oxidation of estrone-2,3 semiquinone (23E1SQOX)
   estrone-2,3 semiquinone + O2 → estrone-2,3-quinone + H+ + Superoxide  (cytosol)

6. Glutathione:estrone-2,3-quinone S-transferase (23E1QN1GST), EC 2.5.1.18
   estrone-2,3-quinone + Reduced glutathione ⇌ 2-hydroxyestrone-1-S-glutathione  (cytosol)
   Genes: GSTM1 or GSTM2 or GSTM3 or GSTM4 or GSTM5 or GSTT1 or GSTP1 or GSTO1 or LANC1 [LANCL1] or MGST2

7. Glutathione:estrone-2,3-quinone S-transferase (23E1QN4GST), EC 2.5.1.18
   estrone-2,3-quinone + Reduced glutathione ⇌ 2-hydroxyestrone-4-S-glutathione  (cytosol)
   Genes: GSTM1 or GSTM2 or GSTM3 or GSTM4 or GSTM5 or GSTT1 or GSTP1 or GSTO1 or LANC1 [LANCL1] or MGST2

8. Estrone-2,3-quinone:NADH reductase reductase (1e-) (ESTRONE23Q1ERx)
   2 estrone-2,3-quinone + H+ + NADH → 2 estrone-2,3 semiquinone + NAD+  (cytosol)
   Genes: NB5R3 [CYB5R3] or (NB5R3 [CYB5R3] and CYB5B) or (NB5R3 [CYB5R3] and CYB5 [CYB5A])

9. Disproportionation of estrone-2,3-semiquinone (ESTRONE23SQDP)
   2 estrone-2,3 semiquinone → 2-hydroxyestrone + estrone-2,3-quinone  (cytosol)

10. Estrone-2,3-quinone:NADPH reductase (2e-) (ESTRONE23Q2ERy)
   estrone-2,3-quinone + H+ + NADPH → 2-hydroxyestrone + NADP+  (cytosol)
   Genes: ARK72 [AKR7A2] or ALDR [AKR1B1] or AK1C3 [AKR1C3]

11. Estrone-2,3-quinone:NADPH reductase (2e-) (ESTRONE23Q2ERz)
   estrone-2,3-quinone + H+ + 1-(beta-D-Ribofuranosyl)-1,4-dihydronicotinamide → 2-hydroxyestrone + N-ribosylnicotinamide  (cytosol)
   Genes: NQO2

12. Estrone, NADPH:oxygen oxidoreductase (ESTRONE2OXRy), EC 1.14.13.67
   Estrone + H+ + NADPH + O2 → 2-hydroxyestrone + H2O + NADP+  (cytosol)

13. Estrone, NADH:oxygen oxidoreductase (ESTRONE4OXRx)
   Estrone + H+ + NADH + O2 → 4-hydroxyestrone + H2O + NAD+  (cytosol)

14. S-Adenosyl-L-methionine:4-hydroxyestrone O-methyltransferase (4OHE1MT), EC 2.1.1.6
   4-hydroxyestrone + S-Adenosyl-L-methionine → 4-methoxyestrone + S-Adenosyl-L-homocysteine + H+  (cytosol)
   Genes: COMT

15. 4-hydroxyestrone:hydrogen-peroxide oxidoreductase (4OHE1PX), EC 1.11.1.7, 1.11.1.8, 1.11.2.2
   2 4-hydroxyestrone + H2O2 → 2 estrone-3,4 semiquinone + 2 H2O  (cytosol)
   Genes: PRDX6

16. Oxidation of estrone-3,4-semiquinone (34E1SQOX)
   estrone-3,4 semiquinone + O2 → estrone-3,4-quinone + H+ + Superoxide  (cytosol)

17. Glutathione:estrone-3,4-quinone S-transferase (34E1QN2GST), EC 2.5.1.18
   estrone-3,4-quinone + Reduced glutathione ⇌ 4-hydroxyestrone-2-S-glutathione  (cytosol)
   Genes: GSTM1 or GSTM2 or GSTM3 or GSTM4 or GSTM5 or GSTT1 or GSTP1 or GSTO1 or LANC1 [LANCL1] or MGST2

18. Estrone-3,4-quinone:NADH reductase (1e-) (ESTRONE34Q1ERx)
   2 estrone-3,4-quinone + H+ + NADH → 2 estrone-3,4 semiquinone + NAD+  (cytosol)
   Genes: NB5R3 [CYB5R3] or (NB5R3 [CYB5R3] and CYB5B) or (NB5R3 [CYB5R3] and CYB5 [CYB5A])

19. Disproportionation of estrone-3,4-semiquinone (ESTRONE34SQDP)
   2 estrone-3,4 semiquinone → 4-hydroxyestrone + estrone-3,4-quinone  (cytosol)

20. Estrone-3,4-quinone:NADPH reductase (2e-) (ESTRONE34Q2ERy)
   estrone-3,4-quinone + H+ + NADPH → 4-hydroxyestrone + NADP+  (cytosol)
   Genes: ARK72 [AKR7A2] or ALDR [AKR1B1] or AK1C3 [AKR1C3]

21. Estrone-3,4-quinone:NADPH reductase (2e-) (ESTRONE34Q2ERz)
   estrone-3,4-quinone + H+ + 1-(beta-D-Ribofuranosyl)-1,4-dihydronicotinamide → 4-hydroxyestrone + N-ribosylnicotinamide  (cytosol)
   Genes: NQO2

22. Estrone, NADPH:oxygen oxidoreductase (ESTRONE4OXRy), EC 1.14.13.67
   Estrone + H+ + NADPH + O2 → 4-hydroxyestrone + H2O + NADP+  (cytosol)

23. Estrone reductase (NADPH) (ESTRONEDHy), EC 1.1.1.62
   Estrone + H+ + NADPH ⇌ 17beta-estradiol + NADP+  (cytosol)
   Genes: AK1C3 [AKR1C3] or DHB11 [HSD17B11] or DHB12 [HSD17B12] or DHR11 [DHRS11]

24. 17beta-estradiol, NADH:oxygen oxidoreductase (ESTRADIOL2OXRx)
   17beta-estradiol + H+ + NADH + O2 → 2-hydroxy-17beta-estradiol + H2O + NAD+  (cytosol)

25. S-Adenosyl-L-methionine:2-hydroxy-17beta-estradiol O-methyltransferase (2-OH) (2OHE2MT), EC 2.1.1.6
   2-hydroxy-17beta-estradiol + S-Adenosyl-L-methionine → 2-methoxy-17beta-estradiol + S-Adenosyl-L-homocysteine + H+  (cytosol)
   Genes: COMT

26. S-Adenosyl-L-methionine:2-hydroxy-17beta-estradiol O-methyltransferase (3-OH) (2OHE2MT2), EC 2.1.1.6
   2-hydroxy-17beta-estradiol + S-Adenosyl-L-methionine → 2-hydroxy-3-methoxy-17beta-estradiol + S-Adenosyl-L-homocysteine + H+  (cytosol)
   Genes: COMT

27. 2-hydroxyestradiol-17beta:hydrogen-peroxide oxidoreductase (2OHE2PX), EC 1.11.1.7, 1.11.1.8, 1.11.2.2
   2 2-hydroxy-17beta-estradiol + H2O2 → 2 17beta-estradiol-2,3 semiquinone + 2 H2O  (cytosol)
   Genes: PRDX6

28. Oxidation of 17beta-estradiol-2,3-semiquinone (23E2SQOX)
   17beta-estradiol-2,3 semiquinone + O2 → 17beta-estradiol-2,3-quinone + H+ + Superoxide  (cytosol)

29. Glutathione:17beta-estradiol-2,3-quinone S-transferase (23E2QN1GST), EC 2.5.1.18
   17beta-estradiol-2,3-quinone + Reduced glutathione ⇌ 2-hydroxy-17beta-estradiol-1-S-glutathione  (cytosol)
   Genes: GSTM1 or GSTM2 or GSTM3 or GSTM4 or GSTM5 or GSTT1 or GSTP1 or GSTO1 or LANC1 [LANCL1] or MGST2

30. Glutathione:17beta-estradiol-2,3-quinone S-transferase (23E2QN4GST), EC 2.5.1.18
   17beta-estradiol-2,3-quinone + Reduced glutathione ⇌ 2-hydroxy-17beta-estradiol-4-S-glutathione  (cytosol)
   Genes: GSTM1 or GSTM2 or GSTM3 or GSTM4 or GSTM5 or GSTT1 or GSTP1 or GSTO1 or LANC1 [LANCL1] or MGST2

31. 17beta-estradiol-2,3-quinone:NADH reductase (1e-) (ESTRADIOL23Q1ERx)
   2 17beta-estradiol-2,3-quinone + H+ + NADH → 2 17beta-estradiol-2,3 semiquinone + NAD+  (cytosol)
   Genes: NB5R3 [CYB5R3] or (NB5R3 [CYB5R3] and CYB5B) or (NB5R3 [CYB5R3] and CYB5 [CYB5A])

32. Disproportionation of estradiol-2,3-semiquinone (ESTRADIOL23SQDP)
   2 17beta-estradiol-2,3 semiquinone → 2-hydroxy-17beta-estradiol + 17beta-estradiol-2,3-quinone  (cytosol)

33. 17beta-estradiol-2,3-quinone:NADPH reductase (2e-) (ESTRADIOL23Q2ERy)
   17beta-estradiol-2,3-quinone + H+ + NADPH → 2-hydroxy-17beta-estradiol + NADP+  (cytosol)
   Genes: ARK72 [AKR7A2] or ALDR [AKR1B1] or AK1C3 [AKR1C3]

34. 17beta-estradiol-2,3-quinone:NADPH reductase (2e-) (ESTRADIOL23Q2ERz)
   17beta-estradiol-2,3-quinone + H+ + 1-(beta-D-Ribofuranosyl)-1,4-dihydronicotinamide → 2-hydroxy-17beta-estradiol + N-ribosylnicotinamide  (cytosol)
   Genes: NQO2

35. 17beta-estradiol, NADPH:oxygen oxidoreductase (ESTRADIOL2OXRy), EC 1.14.14.1
   17beta-estradiol + H+ + NADPH + O2 → 2-hydroxy-17beta-estradiol + H2O + NADP+  (cytosol)

36. 17beta-estradiol, NADH:oxygen oxidoreductase (ESTRADIOL4OXRx)
   17beta-estradiol + H+ + NADH + O2 → 4-hydroxy-17beta-estradiol + H2O + NAD+  (cytosol)

37. S-Adenosyl-L-methionine:4-hydroxy-17beta-estradiol O-methyltransferase (4OHE2MT), EC 2.1.1.6
   4-hydroxy-17beta-estradiol + S-Adenosyl-L-methionine → 4-methoxy-17beta-estradiol + S-Adenosyl-L-homocysteine + H+  (cytosol)
   Genes: COMT

38. 4-hydroxyestradiol-17beta:hydrogen-peroxide oxidoreductase (4OHE2PX), EC 1.11.1.7, 1.11.1.8, 1.11.2.2
   2 4-hydroxy-17beta-estradiol + H2O2 → 2 17beta-estradiol-3,4 semiquinone + 2 H2O  (cytosol)
   Genes: PRDX6

39. Oxidation of 17beta-estradiol-3,4-semiquinone (34E2SQOX)
   17beta-estradiol-3,4 semiquinone + O2 → 17beta-estradiol-3,4-quinone + H+ + Superoxide  (cytosol)

40. Glutathione:17beta-estradiol-3,4-quinone S-transferase (34E2QN2GST), EC 2.5.1.18
   17beta-estradiol-3,4-quinone + Reduced glutathione ⇌ 4-hydroxy-17beta-estradiol-2-S-glutathione  (cytosol)
   Genes: GSTM1 or GSTM2 or GSTM3 or GSTM4 or GSTM5 or GSTT1 or GSTP1 or GSTO1 or LANC1 [LANCL1] or MGST2

41. 17beta-estradiol-3,4-quinone:NADH reductase (1e-) (ESTRADIOL34Q1ERx)
   2 17beta-estradiol-3,4-quinone + H+ + NADH → 2 17beta-estradiol-3,4 semiquinone + NAD+  (cytosol)
   Genes: NB5R3 [CYB5R3] or (NB5R3 [CYB5R3] and CYB5B) or (NB5R3 [CYB5R3] and CYB5 [CYB5A])

42. Disproportionation of estradiol-3,4-semiquinone (ESTRADIOL34SQDP)
   2 17beta-estradiol-3,4 semiquinone → 4-hydroxy-17beta-estradiol + 17beta-estradiol-3,4-quinone  (cytosol)

43. 17beta-estradiol-3,4-quinone:NADPH reductase (2e-) (ESTRADIOL34Q2ERy)
   17beta-estradiol-3,4-quinone + H+ + NADPH → 4-hydroxy-17beta-estradiol + NADP+  (cytosol)
   Genes: ARK72 [AKR7A2] or ALDR [AKR1B1] or AK1C3 [AKR1C3]

44. 17beta-estradiol-3,4-quinone:NADPH reductase (2e-) (ESTRADIOL34Q2ERz)
   17beta-estradiol-3,4-quinone + H+ + 1-(beta-D-Ribofuranosyl)-1,4-dihydronicotinamide → 4-hydroxy-17beta-estradiol + N-ribosylnicotinamide  (cytosol)
   Genes: NQO2

45. 17beta-estradiol, NADPH:oxygen oxidoreductase (ESTRADIOL4OXRy), EC 1.14.13.67
   17beta-estradiol + H+ + NADPH + O2 → 4-hydroxy-17beta-estradiol + H2O + NADP+  (cytosol)

Genes: GSTM1, GSTM2, GSTM3, GSTM4, GSTM5, GSTT1, GSTP1, GSTO1, LANC1, MGST2, COMT, PRDX6, NB5R3, CYB5B, CYB5, ARK72, ALDR, AK1C3, NQO2, DHB11, DHB12, DHR11